Pathway: Glycerolipid metabolism - Flavobacterium psychrophilum FPG101
KEGG pathway fpy00561
Organism: Flavobacterium psychrophilum FPG101 (Prokaryotes > Bacteria > Bacteroidota > Flavobacterium)
The steps and any description are KEGG's general ones. This genome's genes are matched to them by orthology.
Class: Metabolism > Lipid metabolism

[Reactions]
  1-Acyl-sn-glycerol 3-phosphate => Phosphatidate. Phosphatidate + CoA <=> 1-Acyl-sn-glycerol 3-phosphate + Acyl-CoA (R02241, EC 2.3.1.51). Catalysed by 1-acyl-sn-glycerol-3-phosphate acyltransferase: FPG101_00325, FPG101_11865.
  1,2-Diacyl-sn-glycerol => Phosphatidate. ATP + 1,2-Diacyl-sn-glycerol <=> ADP + Phosphatidate (R02240, EC 2.7.1.107). Catalysed by diacylglycerol kinase (ATP): FPG101_05975.
  D-Glyceraldehyde <=> D-Glycerate. D-Glyceraldehyde + NAD+ + H2O <=> D-Glycerate + NADH + H+ (R01752, EC 1.2.1.3). Catalysed by aldehyde dehydrogenase (NAD+): FPG101_07375.
